bin_019 (David-Lee86/min-com-choc): (Kdo)2-lipid A biosynthesis I (Brucella)
Organism: an organism or community that the file does not name
4 reactions and 4 genes.

- a 27-hydroxyoctacosanoyl-[acp] + α-Kdo-(2->4)-α-Kdo-(2→6)-lipid IVA (Brucella) → α-Kdo-(2->4)-α-Kdo-(2->6)-(27-hydroxyoctacosanoyl)-lipid IVA (Brucella) + a soluble [acyl-carrier protein] in the cytosol. RXN2B4Q-66, encoded by (bin_019_contig20_253249_253932_+) or (bin_019_contig31_214509_215429_+) or (bin_019_contig20_253926_254171_+).
- a palmitoyl-[acp] + α-Kdo-(2->4)-α-Kdo-(2→6)-lipid IVA (Brucella) → α-Kdo-(2->4)-α-Kdo-(2->6)-(palmitoyl)-lipid IVA (Brucella) + a soluble [acyl-carrier protein] in the cytosol. RXN2B4Q-56, encoded by (bin_019_contig20_253249_253932_+) or (bin_019_contig31_214509_215429_+) or (bin_019_contig20_253926_254171_+).
- a palmitoyl-[acp] + α-Kdo-(2->4)-α-Kdo-(2->6)-(palmitoyl)-lipid IVA (Brucella) → α-Kdo-(2->4)-α-Kdo-(2->6)-(palmitoyl)2-lipid IVA (Brucella) + a soluble [acyl-carrier protein] in the cytosol. RXN2B4Q-57, encoded by bin_019_contig15_400863_401717_-.
- a palmitoyl-[acp] + α-Kdo-(2->4)-α-Kdo-(2->6)-(palmitoyl)2-lipid IVA (Brucella) → α-Kdo-(2->4)-α-Kdo-(2->6)-lipid A (Brucella) + a soluble [acyl-carrier protein] in the cytosol. RXN2B4Q-58, encoded by bin_019_contig15_400863_401717_-.